iGC535_Benzene (cristalzucsd/Nitrosomonaseuropaea): Intracellular demand
Organism: an organism or community that the file does not name
4 reactions.
The model file names no subsystems; reactions are grouped by the subsystem or pathway that their identifiers have in BiGG, VMH, KEGG or MetaCyc, so a group may be only a fragment of its pathway.

Boundary reactions, cytosol, leaves the system: Succinate; S-Adenosyl-4-methylthio-2-oxobutanoate; 5'-Deoxyadenosine; P-Cresol.